output_orthofinder_from_CFT073 (PaulineGHG/aucomana): adenosine nucleotides degradation I
Organism: an organism or community that the file does not name
3 reactions and 4 genes.

1. Inosine-5'-monophosphate dehydrogenase (IMP-DEHYDROG-RXN)
   NAD+ + IMP + H2O ⇌ XMP + NADH + H+  (cytosol)
   Genes: UTI89_C2826

2. Xanthine dehydrogenase (RXN-7682)
   hypoxanthine + NAD+ + H2O → xanthine + NADH + H+  (cytosol)
   Genes: (UTI89_C3251) or (UTI89_C3253) or (UTI89_C3252)

3. Xanthine dehydrogenase (RXN0-901)
   xanthine + H2O + NAD+ ⇌ urate + NADH + H+  (cytosol)
   Genes: (UTI89_C3253) or (UTI89_C3251) or (UTI89_C3252)